Citrate cycle (TCA cycle) in Clostridium autoethanogenum
Subsystem of 84023.0 (lanl/friendlyNets), a genome-scale metabolic model of Clostridium autoethanogenum. It holds 5 reactions and 7 genes.
The model file names no subsystems; reactions are grouped by the subsystem or pathway that their identifiers have in BiGG, VMH, KEGG or MetaCyc, so a group may be only a fragment of its pathway.

1. Pyruvate:carbon-dioxide ligase (ADP-forming), EC 6.4.1.1
   ATP + Pyruvate + H2CO3 -> ADP + Phosphate + Oxaloacetate + H+  (cytosol)
   Genes: WP_029702563.1

2. acetyl-CoA:oxaloacetate C-acetyltransferase (thioester-hydrolysing), EC 2.3.3.1, 2.3.3.16, 2.3.3.3
   H2O + Acetyl-CoA + Oxaloacetate -> CoA + H+ + Citrate  (cytosol)
   Genes: WP_013237331.1

3. citrate hydro-lyase (cis-aconitate-forming), EC 4.2.1.3, 4.2.1.4
   Citrate <-> H2O + cis-Aconitate  (cytosol)
   Genes: WP_023161856.1 or WP_023162832.1 or WP_023162088.1

4. isocitrate hydro-lyase (cis-aconitate-forming), EC 4.2.1.3
   Isocitrate <-> cis-Aconitate + H2O  (cytosol)
   Genes: WP_023161856.1 or WP_023162832.1 or WP_023162088.1

5. (S)-malate hydro-lyase (fumarate-forming), EC 4.2.1.2
   L-Malate <-> H2O + Fumarate  (cytosol)
   Genes: WP_013240648.1 or WP_013240649.1